# Carbon metabolism - Yersinia pseudotuberculosis IP 31758 (serotype O:1b)
KEGG pathway ypi01200
Organism: Yersinia pseudotuberculosis IP 31758 (serotype O:1b) (Prokaryotes > Bacteria > Enterobacteria > Yersinia)
The steps and any description are KEGG's general ones. This genome's genes are matched to them by orthology.
Class: Pathway map

Pentose phosphate pathway (Pentose phosphate cycle) (module M00004, complete in this genome)
(1) beta-D-Glucose 6-phosphate => D-Glucono-1,5-lactone 6-phosphate. beta-D-Glucose 6-phosphate + NADP+ <=> D-Glucono-1,5-lactone 6-phosphate + NADPH + H+ (R02736, EC 1.1.1.363, 1.1.1.49). Catalysed by glucose-6-phosphate 1-dehydrogenase: zwf (YpsIP31758_2022). Alternatively: beta-D-Glucose 6-phosphate + NAD+ <=> D-Glucono-1,5-lactone 6-phosphate + NADH + H+ (R10907, EC 1.1.1.363). Catalysed by glucose-6-phosphate 1-dehydrogenase: zwf.
(2) D-Glucono-1,5-lactone 6-phosphate => 6-Phospho-D-gluconate. D-Glucono-1,5-lactone 6-phosphate + H2O <=> 6-Phospho-D-gluconate (R02035, EC 3.1.1.31). Catalysed by 6-phosphogluconolactonase: pgl (YpsIP31758_2846).
(3) 6-Phospho-D-gluconate => D-Ribulose 5-phosphate. 6-Phospho-D-gluconate + NADP+ <=> D-Ribulose 5-phosphate + CO2 + NADPH + H+ (R01528, EC 1.1.1.44). Catalysed by 6-phosphogluconate dehydrogenase: gnd (YpsIP31758_2436). Alternatively: 6-Phospho-D-gluconate + NAD+ <=> D-Ribulose 5-phosphate + CO2 + NADH + H+ (R10221, EC 1.1.1.343). Catalysed by 6-phosphogluconate dehydrogenase: gnd.
(4) D-Ribulose 5-phosphate <=> D-Xylulose 5-phosphate (R01529, EC 5.1.3.1). Catalysed by ribulose-phosphate 3-epimerase: rpe (YpsIP31758_3962).
(5) From the product of step 3: D-Ribulose 5-phosphate <=> D-Ribose 5-phosphate. D-Ribose 5-phosphate <=> D-Ribulose 5-phosphate (R01056, EC 5.3.1.6). Catalysed by ribose 5-phosphate isomerase A: rpiA2 (YpsIP31758_0855), rpiA1 (YpsIP31758_2690); ribose 5-phosphate isomerase B: rpiB (YpsIP31758_3289).
(6) D-Ribose 5-phosphate + D-Xylulose 5-phosphate <=> Sedoheptulose 7-phosphate + D-Glyceraldehyde 3-phosphate. Sedoheptulose 7-phosphate + D-Glyceraldehyde 3-phosphate <=> D-Ribose 5-phosphate + D-Xylulose 5-phosphate (R01641, EC 2.2.1.1). Catalysed by transketolase: tkt (YpsIP31758_0847), YpsIP31758_3248, YpsIP31758_3249.
(7) Sedoheptulose 7-phosphate + D-Glyceraldehyde 3-phosphate <=> D-Erythrose 4-phosphate + D-Fructose 6-phosphate (R08575, EC 2.2.1.2). Catalysed by transaldolase: tal (YpsIP31758_3472).
(8) D-Erythrose 4-phosphate + D-Xylulose 5-phosphate <=> D-Fructose 6-phosphate + D-Glyceraldehyde 3-phosphate. D-Fructose 6-phosphate + D-Glyceraldehyde 3-phosphate <=> D-Erythrose 4-phosphate + D-Xylulose 5-phosphate (R01067, EC 2.2.1.1). Catalysed by transketolase: tkt, YpsIP31758_3248, YpsIP31758_3249.
(9) D-Fructose 6-phosphate <=> alpha-D-Glucose 6-phosphate. alpha-D-Glucose 6-phosphate <=> D-Fructose 6-phosphate (R13199, EC 5.3.1.9). Catalysed by glucose-6-phosphate isomerase: pgi (YpsIP31758_0302).
(10) alpha-D-Glucose 6-phosphate <=> beta-D-Glucose 6-phosphate (R02739, EC 5.3.1.9). Catalysed by glucose-6-phosphate isomerase: pgi.

Glycolysis (Embden-Meyerhof pathway), glucose => pyruvate (module M00001, complete in this genome)
(1) alpha-D-Glucose => alpha-D-Glucose 6-phosphate. ATP + alpha-D-Glucose <=> ADP + alpha-D-Glucose 6-phosphate (R01786, EC 2.7.1.2). Catalysed by glucokinase: glk (YpsIP31758_1332).
(2) alpha-D-Glucose 6-phosphate <=> D-Fructose 6-phosphate. Reaction R13199 (pgi), as in step 9 of module M00004.
(3) D-Fructose 6-phosphate => D-Fructose 1,6-bisphosphate. ATP + D-Fructose 6-phosphate <=> ADP + D-Fructose 1,6-bisphosphate (R00756, EC 2.7.1.11). Catalysed by 6-phosphofructokinase 1: pfkA (YpsIP31758_0089).
(4) D-Fructose 1,6-bisphosphate <=> Glycerone phosphate + D-Glyceraldehyde 3-phosphate (R01068, EC 4.1.2.13). Catalysed by fructose-bisphosphate aldolase, class II: fbaA (YpsIP31758_0850), YpsIP31758_4026.
(5) Glycerone phosphate <=> D-Glyceraldehyde 3-phosphate. D-Glyceraldehyde 3-phosphate <=> Glycerone phosphate (R01015, EC 5.3.1.1). Catalysed by triosephosphate isomerase (TIM): tpiA (YpsIP31758_0096).
(6) D-Glyceraldehyde 3-phosphate <=> 3-Phospho-D-glyceroyl phosphate. D-Glyceraldehyde 3-phosphate + Orthophosphate + NAD+ <=> 3-Phospho-D-glyceroyl phosphate + NADH + H+ (R01061, EC 1.2.1.12). Catalysed by glyceraldehyde 3-phosphate dehydrogenase (phosphorylating): gapA (YpsIP31758_1987).
(7) 3-Phospho-D-glyceroyl phosphate <=> 3-Phospho-D-glycerate. ATP + 3-Phospho-D-glycerate <=> ADP + 3-Phospho-D-glyceroyl phosphate (R01512, EC 2.7.2.3). Catalysed by phosphoglycerate kinase: pgk (YpsIP31758_0849).
(8) 3-Phospho-D-glycerate <=> 2-Phospho-D-glycerate. 2-Phospho-D-glycerate <=> 3-Phospho-D-glycerate (R01518, EC 5.4.2.11, 5.4.2.12). Catalysed by 2,3-bisphosphoglycerate-dependent phosphoglycerate mutase: gpmA (YpsIP31758_2861); 2,3-bisphosphoglycerate-independent phosphoglycerate mutase: gpmI (YpsIP31758_0075); 2,3-bisphosphoglycerate-dependent phosphoglycerate mutase: YpsIP31758_3480.
(9) 2-Phospho-D-glycerate <=> Phosphoenolpyruvate. 2-Phospho-D-glycerate <=> Phosphoenolpyruvate + H2O (R00658, EC 4.2.1.11). Catalysed by enolase 1/2/3: eno (YpsIP31758_3316).
(10) Phosphoenolpyruvate => Pyruvate. ATP + Pyruvate <=> ADP + Phosphoenolpyruvate (R00200, EC 2.7.1.40). Catalysed by pyruvate kinase: pykF (YpsIP31758_1749), pykA (YpsIP31758_2024).

Citrate cycle (TCA cycle, Krebs cycle) (module M00009, complete in this genome)
(1) Acetyl-CoA + Oxaloacetate <=> Citrate. Citrate + CoA <=> Acetyl-CoA + H2O + Oxaloacetate (R00351, EC 2.3.3.1). Catalysed by citrate synthase: gltA (YpsIP31758_2886).
(2) Citrate => Isocitrate. Citrate <=> cis-Aconitate + H2O (R01325, EC 4.2.1.3). Catalysed by aconitate hydratase 2 / 2-methylisocitrate dehydratase: acnB (YpsIP31758_3359); aconitate hydratase A / 2-methylisocitrate dehydratase: acnA (YpsIP31758_1920). Then: Isocitrate <=> cis-Aconitate + H2O (R01900, EC 4.2.1.3). Catalysed by aconitate hydratase 2 / 2-methylisocitrate dehydratase: acnB; aconitate hydratase A / 2-methylisocitrate dehydratase: acnA. Alternatively: Citrate <=> Isocitrate (R01324, EC 4.2.1.3). Catalysed by aconitate hydratase 2 / 2-methylisocitrate dehydratase: acnB; aconitate hydratase A / 2-methylisocitrate dehydratase: acnA.
(3) Isocitrate => 2-Oxoglutarate. Isocitrate + NADP+ <=> Oxalosuccinate + NADPH + H+ (R01899, EC 1.1.1.42). Catalysed by isocitrate dehydrogenase: icd (YpsIP31758_1615). Then: Oxalosuccinate <=> 2-Oxoglutarate + CO2 (R00268, EC 1.1.1.42). Catalysed by isocitrate dehydrogenase: icd. Alternatively: Isocitrate + NADP+ <=> 2-Oxoglutarate + CO2 + NADPH + H+ (R00267, EC 1.1.1.42). Catalysed by isocitrate dehydrogenase: icd.
(4) 2-Oxoglutarate + Enzyme N6-(lipoyl)lysine => [Dihydrolipoyllysine-residue succinyltransferase] S-succinyldihydrolipoyllysine. 2-Oxoglutarate + Thiamin diphosphate <=> 3-Carboxy-1-hydroxypropyl-ThPP + CO2 (R00621, EC 1.2.4.2). Catalysed by 2-oxoglutarate dehydrogenase E1 component: sucA (YpsIP31758_2881). Then: 3-Carboxy-1-hydroxypropyl-ThPP + Enzyme N6-(lipoyl)lysine <=> [Dihydrolipoyllysine-residue succinyltransferase] S-succinyldihydrolipoyllysine + Thiamin diphosphate (R03316, EC 1.2.4.2). Catalysed by 2-oxoglutarate dehydrogenase E1 component: sucA. Alternatively: 2-Oxoglutarate + Enzyme N6-(lipoyl)lysine <=> [Dihydrolipoyllysine-residue succinyltransferase] S-succinyldihydrolipoyllysine + CO2 (R01700, EC 1.2.4.2). Catalysed by 2-oxoglutarate dehydrogenase E1 component: sucA.
(5) [Dihydrolipoyllysine-residue succinyltransferase] S-succinyldihydrolipoyllysine => Succinyl-CoA + Enzyme N6-(dihydrolipoyl)lysine. Succinyl-CoA + Enzyme N6-(dihydrolipoyl)lysine <=> CoA + [Dihydrolipoyllysine-residue succinyltransferase] S-succinyldihydrolipoyllysine (R02570, EC 2.3.1.61). Catalysed by 2-oxoglutarate dehydrogenase E2 component (dihydrolipoamide succinyltransferase): sucB (YpsIP31758_2880).
(6) Enzyme N6-(dihydrolipoyl)lysine => Enzyme N6-(lipoyl)lysine. Enzyme N6-(dihydrolipoyl)lysine + NAD+ <=> Enzyme N6-(lipoyl)lysine + NADH + H+ (R07618, EC 1.8.1.4). Catalysed by dihydrolipoyl dehydrogenase: YpsIP31758_0135, lpdA (YpsIP31758_3360).
(7) Succinyl-CoA <=> Succinate. ATP + Succinate + CoA <=> ADP + Orthophosphate + Succinyl-CoA (R00405, EC 6.2.1.5). Catalysed by succinyl-CoA synthetase alpha subunit: sucD (YpsIP31758_2878); succinyl-CoA synthetase beta subunit: sucC (YpsIP31758_2879).
(8) Succinate <=> Fumarate. Quinone + Succinate <=> Hydroquinone + Fumarate (R02164, EC 1.3.5.1). Catalysed by succinate dehydrogenase flavoprotein subunit: sdhA (YpsIP31758_2883); succinate dehydrogenase iron-sulfur subunit: sdhB (YpsIP31758_2882); succinate dehydrogenase cytochrome b subunit: sdhC (YpsIP31758_2885); succinate dehydrogenase membrane anchor subunit: sdhD (YpsIP31758_2884); succinate dehydrogenase flavoprotein subunit: frdA (YpsIP31758_3667); succinate dehydrogenase iron-sulfur subunit: frdB (YpsIP31758_3668); succinate dehydrogenase subunit C: frdC (YpsIP31758_3669); succinate dehydrogenase subunit D: frdD (YpsIP31758_3670).
(9) Fumarate <=> (S)-Malate. (S)-Malate <=> Fumarate + H2O (R01082, EC 4.2.1.2). Catalysed by fumarate hydratase, class I: YpsIP31758_3271; fumarate hydratase, class II: fumC (YpsIP31758_1873).
(10) (S)-Malate <=> Oxaloacetate. (S)-Malate + NAD+ <=> Oxaloacetate + NADH + H+ (R00342, EC 1.1.1.37). Catalysed by malate dehydrogenase: mdh (YpsIP31758_3616).

Glyoxylate cycle (module M00012, complete in this genome)
(1) Acetyl-CoA + Oxaloacetate <=> Citrate. Reaction R00351 (gltA), as in step 1 of module M00009.
(2) Citrate => cis-Aconitate. Reaction R01325 (acnB, acnA), as in step 2 of module M00009.
(3) cis-Aconitate => Isocitrate. Reaction R01900 (acnB, acnA), as in step 2 of module M00009.
(4) Isocitrate => Glyoxylate. Isocitrate <=> Succinate + Glyoxylate (R00479, EC 4.1.3.1). Catalysed by isocitrate/methylisocitrate lyase: aceA (YpsIP31758_0295).
(5) Acetyl-CoA + Glyoxylate <=> (S)-Malate. (S)-Malate + CoA <=> Acetyl-CoA + H2O + Glyoxylate (R00472, EC 2.3.3.9). Catalysed by malate synthase: aceB (YpsIP31758_0294).
(6) (S)-Malate <=> Oxaloacetate. Reaction R00342 (mdh), as in step 10 of module M00009.

Entner-Doudoroff pathway, glucose-6P => glyceraldehyde-3P + pyruvate (module M00008, complete in this genome)
(1) beta-D-Glucose 6-phosphate => D-Glucono-1,5-lactone 6-phosphate. Reaction R02736 (zwf), as in step 1 of module M00004.
(2) D-Glucono-1,5-lactone 6-phosphate => 6-Phospho-D-gluconate. Reaction R02035 (pgl), as in step 2 of module M00004.
(3) 6-Phospho-D-gluconate => 2-Dehydro-3-deoxy-6-phospho-D-gluconate. 6-Phospho-D-gluconate <=> 2-Dehydro-3-deoxy-6-phospho-D-gluconate + H2O (R02036, EC 4.2.1.12). Catalysed by phosphogluconate dehydratase: edd (YpsIP31758_1476).
(4) 2-Dehydro-3-deoxy-6-phospho-D-gluconate <=> D-Glyceraldehyde 3-phosphate + Pyruvate (R05605, EC 4.1.2.14). Catalysed by 2-dehydro-3-deoxyphosphogluconate aldolase / (4S)-4-hydroxy-2-oxoglutarate aldolase: eda (YpsIP31758_2021).

Glycine cleavage system (module M00621, complete in this genome)
(1) Glycine + Lipoylprotein <=> [Protein]-S8-aminomethyldihydrolipoyllysine + CO2 (R03425, EC 1.4.4.2). Catalysed by glycine cleavage system P protein (glycine dehydrogenase): gcvP (YpsIP31758_0865).
(2) [Protein]-S8-aminomethyldihydrolipoyllysine + Tetrahydrofolate <=> Dihydrolipoylprotein + 5,10-Methylenetetrahydrofolate + Ammonia (R04125, EC 2.1.2.10). Catalysed by glycine cleavage system T protein (aminomethyltransferase): gcvT (YpsIP31758_0863).
(3) Dihydrolipoylprotein => Lipoylprotein. Dihydrolipoylprotein + NAD+ <=> Lipoylprotein + NADH + H+ (R03815, EC 1.8.1.4). Catalysed by dihydrolipoyl dehydrogenase: YpsIP31758_0135, lpdA.
(4) From the substrate of step 2: Glycine + Tetrahydrofolate => Ammonia + 5,10-Methylenetetrahydrofolate. Glycine + Tetrahydrofolate + NAD+ <=> 5,10-Methylenetetrahydrofolate + Ammonia + CO2 + NADH + H+ (R01221, EC 1.4.1.27). Catalysed by glycine cleavage system P protein (glycine dehydrogenase): gcvP; dihydrolipoyl dehydrogenase: YpsIP31758_0135, lpdA; glycine cleavage system T protein (aminomethyltransferase): gcvT; glycine cleavage system H protein: gcvH (YpsIP31758_0864).

Serine biosynthesis, glycerate-3P => serine (module M00020, complete in this genome)
(1) 3-Phospho-D-glycerate => 3-Phosphonooxypyruvate. 3-Phospho-D-glycerate + NAD+ <=> 3-Phosphonooxypyruvate + NADH + H+ (R01513, EC 1.1.1.95). Catalysed by D-3-phosphoglycerate dehydrogenase / 2-oxoglutarate reductase: serA (YpsIP31758_0856), YpsIP31758_2694.
(2) 3-Phosphonooxypyruvate => O-Phospho-L-serine. O-Phospho-L-serine + 2-Oxoglutarate <=> 3-Phosphonooxypyruvate + L-Glutamate (R04173, EC 2.6.1.52). Catalysed by phosphoserine aminotransferase: serC (YpsIP31758_2583).
(3) O-Phospho-L-serine => L-Serine. O-Phospho-L-serine + H2O <=> L-Serine + Orthophosphate (R00582, EC 3.1.3.3). Catalysed by phosphoserine phosphatase: serB (YpsIP31758_3493).

Pyruvate oxidation, pyruvate => acetyl-CoA (module M00307, complete in this genome)
(1) Pyruvate + Thiamin diphosphate => 2-(alpha-Hydroxyethyl)thiamine diphosphate. Pyruvate + Thiamin diphosphate <=> 2-(alpha-Hydroxyethyl)thiamine diphosphate + CO2 (R00014, EC 1.2.4.1). Catalysed by pyruvate dehydrogenase E1 component: aceE (YpsIP31758_3363).
(2) 2-(alpha-Hydroxyethyl)thiamine diphosphate + Enzyme N6-(lipoyl)lysine <=> [Dihydrolipoyllysine-residue acetyltransferase] S-acetyldihydrolipoyllysine + Thiamin diphosphate (R03270, EC 1.2.4.1). Catalysed by pyruvate dehydrogenase E1 component: aceE.
(3) [Dihydrolipoyllysine-residue acetyltransferase] S-acetyldihydrolipoyllysine => Acetyl-CoA + Enzyme N6-(dihydrolipoyl)lysine. Acetyl-CoA + Enzyme N6-(dihydrolipoyl)lysine <=> CoA + [Dihydrolipoyllysine-residue acetyltransferase] S-acetyldihydrolipoyllysine (R02569, EC 2.3.1.12). Catalysed by pyruvate dehydrogenase E2 component (dihydrolipoyllysine-residue acetyltransferase): aceF (YpsIP31758_3362).
- Alternative to steps 1-3: Pyruvate => Acetyl-CoA. Pyruvate + CoA + NAD+ <=> Acetyl-CoA + CO2 + NADH + H+ (R00209, EC 1.2.1.104). Catalysed by pyruvate dehydrogenase E1 component: aceE; dihydrolipoyl dehydrogenase: YpsIP31758_0135, lpdA; pyruvate dehydrogenase E2 component (dihydrolipoyllysine-residue acetyltransferase): aceF. Alternatively: 2 Reduced ferredoxin + Acetyl-CoA + CO2 + 2 H+ <=> 2 Oxidized ferredoxin + Pyruvate + CoA (R01196, EC 1.2.7.1). Catalysed by pyruvate-ferredoxin/flavodoxin oxidoreductase: YpsIP31758_1803. Alternatively: Pyruvate + CoA + Oxidized flavodoxin <=> Acetyl-CoA + CO2 + Reduced flavodoxin (R10866, EC 1.2.8.1). Catalysed by pyruvate-ferredoxin/flavodoxin oxidoreductase: YpsIP31758_1803.
(4) Enzyme N6-(dihydrolipoyl)lysine => Enzyme N6-(lipoyl)lysine. Reaction R07618 (YpsIP31758_0135, lpdA), as in step 6 of module M00009.

Cysteine biosynthesis, serine => cysteine (module M00021, complete in this genome)
(1) L-Serine => O-Acetyl-L-serine. L-Serine + Acetyl-CoA <=> O-Acetyl-L-serine + CoA (R00586, EC 2.3.1.30). Catalysed by serine O-acetyltransferase: cysE (YpsIP31758_0080).
(2) O-Acetyl-L-serine + Hydrogen sulfide => L-Cysteine. O-Acetyl-L-serine + Hydrogen sulfide <=> L-Cysteine + Acetate (R00897, EC 2.5.1.47). Catalysed by cysteine synthase: cysK (YpsIP31758_1318), YpsIP31758_4087.

Phosphate acetyltransferase-acetate kinase pathway, acetyl-CoA => acetate (module M00579, complete in this genome)
(1) Acetyl-CoA <=> Acetyl phosphate. Acetyl-CoA + Orthophosphate <=> CoA + Acetyl phosphate (R00230, EC 2.3.1.8). Catalysed by phosphate acetyltransferase: pta (YpsIP31758_1442).
(2) Acetyl phosphate <=> Acetate. ATP + Acetate <=> ADP + Acetyl phosphate (R00315, EC 2.7.2.1). Catalysed by acetate kinase: ackA (YpsIP31758_1443).

Reductive pentose phosphate cycle (Calvin cycle) (module M00165, partly present)
(1) CO2 + D-Ribulose 1,5-bisphosphate => 3-Phospho-D-glycerate. Reaction R00024. No gene is listed for this step.
(2) 3-Phospho-D-glycerate <=> 3-Phospho-D-glyceroyl phosphate. Reaction R01512 (pgk), as in step 7 of module M00001.
(3) 3-Phospho-D-glyceroyl phosphate <=> D-Glyceraldehyde 3-phosphate. Reaction R01061 (gapA), as in step 6 of module M00001.
(4) D-Glyceraldehyde 3-phosphate <=> Glycerone phosphate. Reaction R01015 (tpiA), as in step 5 of module M00001.
(5) D-Glyceraldehyde 3-phosphate + Glycerone phosphate <=> D-Fructose 1,6-bisphosphate. Reaction R01068 (fbaA, YpsIP31758_4026), as in step 4 of module M00001.
(6) D-Fructose 1,6-bisphosphate => D-Fructose 6-phosphate. D-Fructose 1,6-bisphosphate + H2O <=> D-Fructose 6-phosphate + Orthophosphate (R00762, EC 3.1.3.11). Catalysed by fructose-1,6-bisphosphatase II: glpX (YpsIP31758_0100); fructose-1,6-bisphosphatase I: fbp (YpsIP31758_3621).
(7) D-Fructose 6-phosphate + D-Glyceraldehyde 3-phosphate <=> D-Erythrose 4-phosphate + D-Xylulose 5-phosphate. Reaction R01067 (tkt, YpsIP31758_3248, YpsIP31758_3249), as in step 8 of module M00004.
(8) D-Erythrose 4-phosphate + Glycerone phosphate => Sedoheptulose 1,7-bisphosphate. Sedoheptulose 1,7-bisphosphate <=> Glycerone phosphate + D-Erythrose 4-phosphate (R01829, EC 4.1.2.13). Catalysed by fructose-bisphosphate aldolase, class II: fbaA, YpsIP31758_4026.
(9) From the product of step 7: D-Erythrose 4-phosphate + D-Fructose 6-phosphate <=> Sedoheptulose 7-phosphate + D-Glyceraldehyde 3-phosphate. Reaction R08575 (tal), as in step 7 of module M00004.
(10) From the product of step 8: Sedoheptulose 1,7-bisphosphate => Sedoheptulose 7-phosphate. Reaction R01845. No gene is listed for this step.
(11) Sedoheptulose 7-phosphate + D-Glyceraldehyde 3-phosphate <=> D-Ribose 5-phosphate + D-Xylulose 5-phosphate. Reaction R01641 (tkt, YpsIP31758_3248, YpsIP31758_3249), as in step 6 of module M00004.
(12) D-Ribose 5-phosphate <=> D-Ribulose 5-phosphate. Reaction R01056 (rpiA2, rpiA1, rpiB), as in step 5 of module M00004.
(13) From the product of step 11: D-Xylulose 5-phosphate <=> D-Ribulose 5-phosphate. Reaction R01529 (rpe), as in step 4 of module M00004.
(14) D-Ribulose 5-phosphate => D-Ribulose 1,5-bisphosphate. ATP + D-Ribulose 5-phosphate <=> ADP + D-Ribulose 1,5-bisphosphate (R01523, EC 2.7.1.19). Catalysed by phosphoribulokinase: YpsIP31758_3942.

Reductive citrate cycle (Arnon-Buchanan cycle) (module M00173, partly present)
(1) Acetyl-CoA <=> Pyruvate. Reaction R01196 (YpsIP31758_1803), as in the alternative to steps 1-3 of module M00307. Alternatively: Reaction R10866 (YpsIP31758_1803), as in the alternative to steps 1-3 of module M00307.
(2) Pyruvate => Phosphoenolpyruvate. ATP + Pyruvate + H2O <=> AMP + Phosphoenolpyruvate + Orthophosphate (R00199, EC 2.7.9.2). Catalysed by pyruvate, water dikinase: ppsA (YpsIP31758_1737).
(3) Phosphoenolpyruvate => Oxaloacetate. Orthophosphate + Oxaloacetate <=> H2O + Phosphoenolpyruvate + CO2 (R00345, EC 4.1.1.31). Catalysed by phosphoenolpyruvate carboxylase: ppc (YpsIP31758_0125).
(4) Oxaloacetate <=> (S)-Malate. Reaction R00342 (mdh), as in step 10 of module M00009.
(5) (S)-Malate <=> Fumarate. Reaction R01082 (YpsIP31758_3271, fumC), as in step 9 of module M00009.
(6) Fumarate <=> Succinate. Reaction R02164 (sdhA, sdhB, sdhC, sdhD, frdA, frdB, frdC, frdD), as in step 8 of module M00009.
(7) Succinate <=> Succinyl-CoA. Reaction R00405 (sucD, sucC), as in step 7 of module M00009.
(8) Succinyl-CoA <=> 2-Oxoglutarate. Reaction R01197. No gene is listed for this step.
(9) 2-Oxoglutarate <=> Isocitrate. Reaction R00267 (icd), as in step 3 of module M00009.
(10) Isocitrate => cis-Aconitate. Reaction R01900 (acnB, acnA), as in step 2 of module M00009.
(11) cis-Aconitate => Citrate. Reaction R01325 (acnB, acnA), as in step 2 of module M00009.
(12) Citrate => (3S)-Citryl-CoA. Reaction R01322. No gene is listed for this step.
(13) (3S)-Citryl-CoA => Oxaloacetate + Acetyl-CoA. Reaction R00354. No gene is listed for this step.

Further reactions
- Acetyl-CoA => Malonyl-CoA. ATP + Acetyl-CoA + HCO3- <=> ADP + Orthophosphate + Malonyl-CoA (R00742, EC 6.4.1.2). Catalysed by acetyl-CoA carboxylase, biotin carboxylase subunit: accC (YpsIP31758_0391); acetyl-CoA carboxylase carboxyl transferase subunit alpha: accA (YpsIP31758_1029); acetyl-CoA carboxylase carboxyl transferase subunit beta: accD (YpsIP31758_1422); acetyl-CoA carboxylase biotin carboxyl carrier protein: accB (YpsIP31758_0392).
- 3-Hydroxypropionyl-CoA => Propenoyl-CoA. 3-Hydroxypropionyl-CoA <=> Propenoyl-CoA + H2O (R03045, EC 4.2.1.17). Catalysed by 3-hydroxyacyl-CoA dehydrogenase / enoyl-CoA hydratase / 3-hydroxybutyryl-CoA epimerase: fadJ (YpsIP31758_1400); 3-hydroxyacyl-CoA dehydrogenase / enoyl-CoA hydratase / 3-hydroxybutyryl-CoA epimerase / enoyl-CoA isomerase: fadB (YpsIP31758_0283).
- Crotonoyl-CoA <=> (S)-3-Hydroxybutanoyl-CoA. (S)-3-Hydroxybutanoyl-CoA <=> Crotonoyl-CoA + H2O (R03026, EC 4.2.1.17). Catalysed by 3-hydroxyacyl-CoA dehydrogenase / enoyl-CoA hydratase / 3-hydroxybutyryl-CoA epimerase: fadJ; 3-hydroxyacyl-CoA dehydrogenase / enoyl-CoA hydratase / 3-hydroxybutyryl-CoA epimerase / enoyl-CoA isomerase: fadB.
- (S)-3-Hydroxybutanoyl-CoA <=> Acetoacetyl-CoA. (S)-3-Hydroxybutanoyl-CoA + NAD+ <=> Acetoacetyl-CoA + NADH + H+ (R01975, EC 1.1.1.35). Catalysed by 3-hydroxyacyl-CoA dehydrogenase / enoyl-CoA hydratase / 3-hydroxybutyryl-CoA epimerase: fadJ; 3-hydroxyacyl-CoA dehydrogenase / enoyl-CoA hydratase / 3-hydroxybutyryl-CoA epimerase / enoyl-CoA isomerase: fadB.
- Hydrogen peroxide => Oxygen. 2 Hydrogen peroxide <=> Oxygen + 2 H2O (R00009, EC 1.11.1.6). Catalysed by catalase: katA (YpsIP31758_2776).
- Glycine => L-Serine. 5,10-Methylenetetrahydrofolate + Glycine + H2O <=> Tetrahydrofolate + L-Serine (R00945, EC 2.1.2.1). Catalysed by glycine hydroxymethyltransferase: glyA (YpsIP31758_1158).
- (S)-Malate <=> Pyruvate. (S)-Malate + NAD+ <=> Pyruvate + CO2 + NADH + H+ (R00214, EC 1.1.1.38). Catalysed by malate dehydrogenase (oxaloacetate-decarboxylating): YpsIP31758_2463.
- Acetate => Acetyl-CoA. ATP + Acetate + CoA <=> AMP + Diphosphate + Acetyl-CoA (R00235, EC 6.2.1.1). Catalysed by acetyl-CoA synthetase: acsA (YpsIP31758_3835).
- CO2 => Formate. CO2 + Hydrogen <=> Formate (R12754, EC 1.17.98.5). Catalysed by formate dehydrogenase (hydrogenase) / hydrogen-dependent carbon dioxide reductase: fdhF (YpsIP31758_3682).
- 10-Formyltetrahydrofolate => 5,10-Methenyltetrahydrofolate. 5,10-Methenyltetrahydrofolate + H2O <=> 10-Formyltetrahydrofolate + H+ (R01655, EC 3.5.4.9). Catalysed by methylenetetrahydrofolate dehydrogenase (NADP+) / methenyltetrahydrofolate cyclohydrolase: folD (YpsIP31758_3012).
- 5,10-Methenyltetrahydrofolate => 5,10-Methylenetetrahydrofolate. 5,10-Methylenetetrahydrofolate + NADP+ <=> 5,10-Methenyltetrahydrofolate + NADPH (R01220, EC 1.5.1.5). Catalysed by methylenetetrahydrofolate dehydrogenase (NADP+) / methenyltetrahydrofolate cyclohydrolase: folD.
- 5,10-Methylenetetrahydrofolate => 5-Methyltetrahydrofolate. 5-Methyltetrahydrofolate + NAD+ <=> 5,10-Methylenetetrahydrofolate + NADH + H+ (R07168, EC 1.5.1.54). Catalysed by methylenetetrahydrofolate reductase (NADH): metF (YpsIP31758_0123), YpsIP31758_3796.
- 3-Oxopropanoate => Acetyl-CoA. 3-Oxopropanoate + CoA + NAD+ <=> Acetyl-CoA + CO2 + NADH + H+ (R00705, EC 1.2.1.18, 1.2.1.27). Catalysed by malonate-semialdehyde dehydrogenase (acetylating) / methylmalonate-semialdehyde dehydrogenase: mmsA (YpsIP31758_2977).
- 3-Oxopropanoate => Acetyl-CoA. 3-Oxopropanoate + CoA + NADP+ <=> Acetyl-CoA + CO2 + NADPH + H+ (R00706, EC 1.2.1.18). Catalysed by malonate-semialdehyde dehydrogenase (acetylating) / methylmalonate-semialdehyde dehydrogenase: mmsA.
- 2-Dehydro-3-deoxy-D-gluconate => 2-Dehydro-3-deoxy-6-phospho-D-gluconate. ATP + 2-Dehydro-3-deoxy-D-gluconate <=> ADP + 2-Dehydro-3-deoxy-6-phospho-D-gluconate (R01541, EC 2.7.1.45). Catalysed by 2-dehydro-3-deoxygluconokinase: kdgK (YpsIP31758_4062).
- Oxaloacetate => Phosphoenolpyruvate. ATP + Oxaloacetate <=> ADP + Phosphoenolpyruvate + CO2 (R00341, EC 4.1.1.49). Catalysed by phosphoenolpyruvate carboxykinase (ATP): pckA (YpsIP31758_3978).
- (S)-Malate <=> Pyruvate + CO2. (S)-Malate + NADP+ <=> Pyruvate + CO2 + NADPH + H+ (R00216, EC 1.1.1.40). Catalysed by malate dehydrogenase (oxaloacetate-decarboxylating)(NADP+): maeB (YpsIP31758_1277).
- D-Ribose 5-phosphate <=> 5-Phospho-alpha-D-ribose 1-diphosphate. ATP + D-Ribose 5-phosphate <=> AMP + 5-Phospho-alpha-D-ribose 1-diphosphate (R01049, EC 2.7.6.1). Catalysed by ribose-phosphate pyrophosphokinase: prs (YpsIP31758_2070).
- (Z)-But-2-ene-1,2,3-tricarboxylate <=> (2S,3R)-3-Hydroxybutane-1,2,3-tricarboxylate. (2S,3R)-3-Hydroxybutane-1,2,3-tricarboxylate <=> (Z)-But-2-ene-1,2,3-tricarboxylate + H2O (R04425, EC 4.2.1.99). Catalysed by aconitate hydratase 2 / 2-methylisocitrate dehydratase: acnB; aconitate hydratase A / 2-methylisocitrate dehydratase: acnA.
- Crotonoyl-CoA => Butanoyl-CoA. Butanoyl-CoA + NAD+ <=> Crotonoyl-CoA + NADH + H+ (R01171, EC 1.3.1.44). Catalysed by enoyl-[acyl-carrier protein] reductase / trans-2-enoyl-CoA reductase (NAD+): YpsIP31758_4159.
- 2-Oxoglutarate => Succinyl-CoA. 2-Oxoglutarate + CoA + NAD+ <=> Succinyl-CoA + CO2 + NADH + H+ (R08549, EC 1.2.1.105). Catalysed by 2-oxoglutarate dehydrogenase E1 component: sucA; dihydrolipoyl dehydrogenase: YpsIP31758_0135, lpdA; 2-oxoglutarate dehydrogenase E2 component (dihydrolipoamide succinyltransferase): sucB.
- alpha-D-Glucose 6-phosphate <=> beta-D-Fructose 6-phosphate (R02740, EC 5.3.1.9). Catalysed by glucose-6-phosphate isomerase: pgi.
- L-Serine => Ammonia + Pyruvate. L-Serine <=> Pyruvate + Ammonia (R00220, EC 4.3.1.17, 4.3.1.19). Catalysed by L-serine dehydratase: sdaA (YpsIP31758_2355); threonine dehydratase: ilvA (YpsIP31758_0158), YpsIP31758_4146.
- Formate => CO2. Formate + NAD+ <=> H+ + CO2 + NADH (R00519, EC 1.17.1.9). Catalysed by formate dehydrogenase major subunit: fdoG (YpsIP31758_4119); formate dehydrogenase iron-sulfur subunit: YpsIP31758_4118; formate dehydrogenase subunit gamma: fdoI (YpsIP31758_4117).
- D-Gluconic acid => 6-Phospho-D-gluconate. ATP + D-Gluconic acid <=> ADP + 6-Phospho-D-gluconate (R01737, EC 2.7.1.12). Catalysed by gluconokinase: idnK (YpsIP31758_1469), gntK (YpsIP31758_4020).
- Formaldehyde => Formate. S-Formylglutathione + H2O <=> Formate + Glutathione (R00527, EC 3.1.2.12). Catalysed by S-formylglutathione hydrolase: fghA (YpsIP31758_2474).
- Formaldehyde => Formate. S-(Hydroxymethyl)glutathione + NAD+ <=> S-Formylglutathione + NADH + H+ (R06983, EC 1.1.1.284). Catalysed by S-(hydroxymethyl)glutathione dehydrogenase / alcohol dehydrogenase: YpsIP31758_2473.
- Formaldehyde => 5,10-Methylenetetrahydromethanopterin. 5,6,7,8-Tetrahydromethanopterin + Formaldehyde <=> 5,10-Methylenetetrahydromethanopterin + H2O (R08058, EC 4.2.1.147). Catalysed by 5,6,7,8-tetrahydromethanopterin hydro-lyase: YpsIP31758_1542.

Modules complete in this genome
- Serine biosynthesis, glycerate-3P => serine (M00020)
- Cysteine biosynthesis, serine => cysteine (M00021)
- Citrate cycle, first carbon oxidation, oxaloacetate => 2-oxoglutarate (M00010)
- Citrate cycle, second carbon oxidation, 2-oxoglutarate => oxaloacetate (M00011)
- Glyoxylate cycle (M00012)
- Glycolysis, core module involving three-carbon compounds (M00002)
- Pentose phosphate pathway (Pentose phosphate cycle) (M00004)
- PRPP biosynthesis, ribose-5P => PRPP (M00005)
- Pentose phosphate pathway, oxidative phase, glucose-6P => ribulose-5P (M00006)
- Glycolysis (Embden-Meyerhof pathway), glucose => pyruvate (M00001)
- Pentose phosphate pathway, non-oxidative phase, fructose-6P => ribose-5P (M00007)
- Entner-Doudoroff pathway, glucose-6P => glyceraldehyde-3P + pyruvate (M00008)
- Citrate cycle (TCA cycle, Krebs cycle) (M00009)
- Glycine cleavage system (M00621)
- Phosphate acetyltransferase-acetate kinase pathway, acetyl-CoA => acetate (M00579)
- CAM (Crassulacean acid metabolism), dark (M00168)
- Pyruvate oxidation, pyruvate => acetyl-CoA (M00307)
